One subsystem of Path2Models BMID000000142785, a genome-scale metabolic model of Enterococcus faecium DO: 4 reactions and 5 genes.
The model assigns no subsystems; reactions are grouped by the KEGG pathway of their KEGG reaction, so a group may be only a fragment of its pathway. Arrows are two-way because the pipeline did not curate directions.

1. 2-phenylacetamide amidohydrolase, EC 3.5.1.4
   H(+) + H2O + 2-phenylacetamide ⇌ H(+) + NH4(+) + phenylacetate  (intracellular)
   Genes: HMPREF0351_11430

2. N-Benzoylglycine amidohydrolase, EC 3.5.1.32
   benzoate + glycine ⇌ N-benzoylglycine + H2O  (intracellular)
   Genes: HMPREF0351_10483

3. acetaldehyde:NAD+ oxidoreductase (CoA-acetylating), EC 1.2.1.10
   H(+) + NADH(2-) + acetyl-CoA(4-) ⇌ CoA + acetaldehyde + NAD(+)  (intracellular)
   Genes: HMPREF0351_10204 or MetaCyc_GAK_84_MONOMER

4. L-Phenylalanine:2-oxoglutarate aminotransferase, EC 2.6.1.1, 2.6.1.24, 2.6.1.42, 2.6.1.5, 2.6.1.57, 2.6.1.58, 2.6.1.60, 2.6.1.7, 2.6.1.9
   2-oxoglutarate + L-phenylalanine ⇌ keto-phenylpyruvate + L-glutamate  (intracellular)
   Genes: MetaCyc_GAK_1700_MONOMER

Genes: HMPREF0351_11430, HMPREF0351_10483, HMPREF0351_10204, MetaCyc_GAK_84_MONOMER, MetaCyc_GAK_1700_MONOMER

Subsystem: Phenylalanine metabolism